Reactions with no subsystem in Psychromonas ingrahamii (strain 37) (part 5 of 6)
Subsystem of Path2Models BMID000000141909, a genome-scale metabolic model of Psychromonas ingrahamii (strain 37). It holds 813 reactions and 513 genes.

- H2O + formyl-isoglutamine <=> formate + L-isoglutamine in the intracellular. MNXR22864_i, no gene assigned.
- H(+) + formate + an oxidized electron acceptor <=> CO(2) + AH2 in the intracellular. formate:acceptor oxidoreductase (EC 1.1.99.33), encoded by MetaCyc_GJBJ_2209_MONOMER. KEGG R09481.
- H2O + a D-amino acid + an oxidized electron acceptor <=> H(+) + NH4(+) + AH2 + a 2-oxocarboxylate in the intracellular. D-amino-acid:(acceptor) oxidoreductase (deaminating) (EC 1.4.99.1), encoded by MetaCyc_GJBJ_2168_MONOMER. KEGG R07166.
- pyruvate + AH2 <=> (S)-lactate + an oxidized electron acceptor in the intracellular. MNXR62000_i, encoded by MetaCyc_GJBJ_2202_MONOMER.
- H2O + hydroxylamine + an oxidized electron acceptor <=> NH4(+) + AH2 + dioxygen in the intracellular. ammonia monooxygenase (EC 1.14.99.39), no gene assigned. KEGG R09519.
- H(+) + 3-amino-L-alanine + H2O <=> 2 NH4(+) + pyruvate in the intracellular. 2,3-diaminopropanoate ammonia-lyase (adding water; pyruvate-forming) (EC 4.3.1.15), encoded by MetaCyc_GJBJ_2116_MONOMER. KEGG R00195.
- pyruvate + 2-Hydroxyethyl-ThPP <=> H(+) + 2-acetyllactate + Thiamine diphosphate in the intracellular. 2-Acetolactate pyruvate-lyase (carboxylating) (EC 2.2.1.6), encoded by Ping_0347 or Ping_0348 or Ping_3430 or Ping_3431. KEGG R03050, R04672.
- H(+) + AMP + Thiamine diphosphate <=> ATP + thiamine(1+) in the intracellular. MNXR57101_i (EC 2.7.6.2), no gene assigned.
- H(+) + thiamine(1+) monophosphate(2-) + ADP <=> ATP + thiamine(1+) in the intracellular. MNXR5103_i (EC 2.7.1.89), no gene assigned.
- H2O + thiamine(1+) monophosphate(2-) <=> thiamine(1+) + phosphate in the intracellular. MNXR5047_i (EC 3.1.3.2), encoded by MetaCyc_GJBJ_710_MONOMER.
- Thiamine diphosphate + a [pyruvate dehydrogenase E2 protein] N6-S-acetyldihydrolipoyl-L-lysine <=> a [pyruvate dehydrogenase E2 protein] N6-lipoyl-L-lysine + 2-Hydroxyethyl-ThPP in the intracellular. MNXR62612_i, encoded by MetaCyc_GJBJ_2887_MONOMER or MetaCyc_GJBJ_3032_MONOMER or MetaCyc_GJBJ_3724_MONOMER or MetaCyc_GJBJ_3723_MONOMER.
- H(+) + pyruvate + a [pyruvate dehydrogenase E2 protein] N6-lipoyl-L-lysine <=> CO(2) + a [pyruvate dehydrogenase E2 protein] N6-S-acetyldihydrolipoyl-L-lysine in the intracellular. MNXR24112_i (EC 1.2.4.1), encoded by MetaCyc_GJBJ_2887_MONOMER or MetaCyc_GJBJ_3032_MONOMER or MetaCyc_GJBJ_3724_MONOMER or MetaCyc_GJBJ_3723_MONOMER.
- H(+) + a 2(R)-hydroperoxy fatty acid <=> CO(2) + H2O + fatty aldehyde in the intracellular. MNXR63219_i, no gene assigned.
- H(+) + a reduced hydrogenase 3 + CO(2) <=> an oxidized hydrogenase 3 + formate in the intracellular. MNXR22038_i, encoded by MetaCyc_GJBJ_2209_MONOMER.
- 2 H(+) + a reduced hydrogenase 3 <=> an oxidized hydrogenase 3 + H2 in the intracellular. MNXR62576_i, no gene assigned.
- 2 H(+) + H2 + a menaquinone <=> 2 H(+) + a menaquinol in the intracellular. MNXR63898_i (EC 1.12.99.6), encoded by MetaCyc_GJBJ_1285_MONOMER.
- protoporphyrinogen(2-) + 3 a menaquinone <=> 3 a menaquinol + Protoporphyrin in the intracellular. MNXR63934_i (EC 1.3.5.3), encoded by MetaCyc_GJBJ_207_MONOMER.
- succinate(2-) + a menaquinone <=> a menaquinol + fumarate(2-) in the intracellular. MNXR52112_i (EC 1.3.5.4), encoded by MetaCyc_GJBJ_3389_MONOMER or MetaCyc_GJBJ_3390_MONOMER.
- a menaquinol + oxaloacetate <=> a menaquinone + (S)-malate in the intracellular. MNXR52452_i (EC 1.1.5.4), no gene assigned.
- a quinone + (S)-malate <=> a quinol + oxaloacetate in the intracellular. MNXR37177_i (EC 1.1.5.4), encoded by MetaCyc_GJBJ_2202_MONOMER.
- H2O + oxaloacetate + propanoyl-CoA <=> H(+) + CoA + (2S,3S)-2-methylcitrate(3-) in the intracellular. MNXR61478_i (EC 2.3.3.5), encoded by MetaCyc_GJBJ_1953_MONOMER.
- (Z)-but-2-ene-1,2,3-tricarboxylate + H2O <=> (2S,3S)-2-methylcitrate(3-) in the intracellular. MNXR33677_i (EC 4.2.1.79), encoded by MetaCyc_GJBJ_1648_MONOMER.
- pyruvate + an electron-transfer-related quinol <=> an electron-transfer-related quinone + (R)-lactate in the intracellular. MNXR49244_i (EC 1.1.5.-), no gene assigned.
- pyruvate + 3'-phospho-L-histidine <=> a [protein]-L-histidine + phosphoenolpyruvate in the intracellular. MNXR61613_i (EC 2.7.3.9), encoded by MetaCyc_GJBJ_532_MONOMER or MetaCyc_GJBJ_2533_MONOMER.
- H(+) + a protein N-phospho-L-histidine + ADP <=> ATP + a [protein]-L-histidine in the intracellular. MNXR19579_i (EC 2.7.13.3), encoded by MetaCyc_GJBJ_558_MONOMER.
- 3'-phospho-L-histidine + alpha-lactose <=> lactose 6-phosphate + a [protein]-L-histidine in the intracellular. MNXR62005_i (EC 2.7.1.69), encoded by MetaCyc_GJBJ_2142_MONOMER or MetaCyc_GJBJ_2534_MONOMER or MetaCyc_GJBJ_2827_MONOMER.
- H2O + a [protein]-L-histidine + D-fructofuranose 1-phosphate(2-) <=> keto-D-fructose + 3'-phospho-L-histidine in the intracellular. MNXR61950_i (EC 2.7.1.69), encoded by MetaCyc_GJBJ_2534_MONOMER or MetaCyc_GJBJ_2827_MONOMER.
- sucrose + 3'-phospho-L-histidine <=> a [protein]-L-histidine + sugar phosphate in the intracellular. MNXR61610_i (EC 2.7.1.69), encoded by MetaCyc_GJBJ_2142_MONOMER or MetaCyc_GJBJ_2534_MONOMER or MetaCyc_GJBJ_2827_MONOMER.
- H(+) + pyruvate + isothiocyanic acid <=> H(+) + 3-mercaptopyruvate + hydrogen cyanide in the intracellular. 3-mercaptopyruvate:cyanide sulfurtransferase (EC 2.8.1.2), encoded by MetaCyc_GJBJ_901_MONOMER. KEGG R03106.
- pyruvate + hydroxylamine <=> H2O + pyruvate oxime in the intracellular. MNXR22557_i, no gene assigned.
- (S)-lactate + 2 ferricytochrome c <=> 2 a reduced c-type cytochrome + pyruvate in the intracellular. MNXR61999_i (EC 1.1.2.3), encoded by MetaCyc_GJBJ_2202_MONOMER.
- 2 H2O + 4 ferricytochrome c <=> 4 a reduced c-type cytochrome + dioxygen in the intracellular. MNXR61914_i (EC 1.9.3.1), encoded by MetaCyc_GJBJ_987_MONOMER or MetaCyc_GJBJ_1822_MONOMER or MetaCyc_GJBJ_2816_MONOMER or MetaCyc_GJBJ_2818_MONOMER.
- H2O + 2 ferricytochrome c + dinitrogen <=> 2 H(+) + 2 a reduced c-type cytochrome + dinitrogen oxide in the intracellular. MNXR62554_i (EC 1.7.2.4), encoded by MetaCyc_GJBJ_1504_MONOMER.
- H2O + nitric oxide + ferricytochrome c <=> 2 H(+) + nitrite + a reduced c-type cytochrome in the intracellular. MNXR62051_i (EC 1.7.2.1), no gene assigned.
- H2O + 2 ferricytochrome c + dinitrogen oxide <=> 2 H(+) + 2 a reduced c-type cytochrome + 2 nitric oxide in the intracellular. MNXR62050_i (EC 1.7.2.5), no gene assigned.
- H2O + 2 ferricytochrome c + hydroxylamine <=> 5 H(+) + nitrite + 2 a reduced c-type cytochrome in the intracellular. MNXR61976_i (EC 1.7.2.-), no gene assigned.
- a reduced c-type cytochrome + an oxidized cytochrome c554 <=> a reduced cytochrome c554 + ferricytochrome c in the intracellular. MNXR63084_i, no gene assigned.
- 5,6,7,8-tetrahydrobiopterin + dioxygen + L-phenylalanine <=> 4a-hydroxytetrahydrobiopterin + L-tyrosine zwitterion in the intracellular. L-phenylalanine,tetrahydrobiopterin:oxygen oxidoreductase(4-hydroxylating) (EC 1.14.16.1), no gene assigned. KEGG R07211.
- 2 H(+) + 2 superoxide <=> hydrogen peroxide + dioxygen in the intracellular. superoxide:superoxide oxidoreductase (EC 1.15.1.1), encoded by MetaCyc_GJBJ_2541_MONOMER. KEGG R00275.
- H(+) + 2-iminoacetate + hydrogen peroxide <=> glycine + dioxygen in the intracellular. MNXR22261_i (EC 1.4.3.19), no gene assigned.
- H2O + 4-hydroxy-2-nonenal-[Cys-Gly] conjugate <=> glycine + 4-hydroxy-2-nonenal-[L-Cys] conjugate in the intracellular. MNXR63160_i (EC 3.4.11.2), encoded by MetaCyc_GJBJ_2433_MONOMER.
- S-alkyl-L-cysteine + glycine <=> a [Cys-Gly]-S-conjugate + H2O in the intracellular. MNXR36124_i (EC 3.4.11.2), encoded by MetaCyc_GJBJ_2433_MONOMER.
- 2 Fe(2+) + 2 dioxygen <=> 2 Fe(3+) + 2 superoxide in the intracellular. MNXR22215_i, no gene assigned.
- H(+) + Fe(2+) + hydrogen peroxide <=> Fe(3+) + H2O + hydroxyl in the intracellular. MNXR62621_i, no gene assigned.
- H(+) + 8-oxo-dGTP <=> dGTP(3-) + hydroxyl in the intracellular. MNXR62372_i, no gene assigned.
- H(+) + 8-oxo-GTP <=> GTP + hydroxyl in the intracellular. MNXR62371_i, no gene assigned.
- diphosphate(3-) + AMP + oleoyl-CoA(4-) <=> CoA + ATP + oleate in the intracellular. MNXR2010_i (EC 6.2.1.3), encoded by MetaCyc_GJBJ_1011_MONOMER or MetaCyc_GJBJ_1077_MONOMER.
- H2O + an all-trans-retinyl ester <=> oleate + all-trans-retinol in the intracellular. MNXR22237_i (EC 3.1.1.1), encoded by MetaCyc_GJBJ_2708_MONOMER or MetaCyc_GJBJ_3653_MONOMER.
- diphosphate(3-) + AMP + acyl-CoA <=> CoA + ATP + oleate in the intracellular. MNXR22988_i (EC 6.2.1.3), encoded by MetaCyc_GJBJ_1011_MONOMER or MetaCyc_GJBJ_1077_MONOMER.
- 4-hydroxybenzoate + all-trans-Heptaprenyl diphosphate <=> diphosphate(3-) + 3-heptaprenyl-4-hydroxybenzoate in the intracellular. MNXR63715_i (EC 2.5.1.39), encoded by MetaCyc_GJBJ_3591_MONOMER.
- diphosphate(3-) + AMP + α-linolenoyl-CoA <=> CoA + ATP + alpha-linolenate in the intracellular. MNXR55347_i (EC 6.2.1.3), encoded by MetaCyc_GJBJ_1011_MONOMER or MetaCyc_GJBJ_1077_MONOMER.
- diphosphate(3-) + AMP + 3-[(3aS,4S,7aS)-7a-methyl-1,5-dioxo-octahydro-1H-inden-4-yl]propanoyl-CoA <=> CoA + ATP + 9,17-dioxo-1,2,3,4,10,19-hexanorandrostan-5-oate in the intracellular. MNXR22341_i (EC 6.2.1.3), encoded by MetaCyc_GJBJ_1011_MONOMER or MetaCyc_GJBJ_1077_MONOMER.
- H(+) + diphosphate(3-) + 3-decaprenyl-4-hydroxybenzoate <=> 4-hydroxybenzoate + all-trans-decaprenyl diphosphate in the intracellular. MNXR56197_i (EC 2.5.1.39), encoded by MetaCyc_GJBJ_3591_MONOMER.
- 4-hydroxybenzoate + a polyisoprenyl diphosphate <=> diphosphate(3-) + a 4-hydroxy-3-polyprenylbenzoate in the intracellular. MNXR21421_i (EC 2.5.1.39), encoded by MetaCyc_GJBJ_3591_MONOMER.
- diphosphate(3-) + AMP + a 3-methyl-branched 2,3,4-saturated fatty acyl-CoA <=> CoA + ATP + a 3-methyl-branched 2,3,4-saturated fatty acid in the intracellular. MNXR64141_i (EC 6.2.1.-), encoded by MetaCyc_GJBJ_1011_MONOMER or MetaCyc_GJBJ_1077_MONOMER.
- diphosphate(3-) + AMP + linoleoyl-CoA(4-) <=> CoA + linoleate + ATP in the intracellular. MNXR2015_i (EC 6.2.1.3), encoded by MetaCyc_GJBJ_1011_MONOMER or MetaCyc_GJBJ_1077_MONOMER.
- a 2-methyl branched 2,3,4-saturated fatty acid: + CoA + ATP <=> a 2-methyl branched 2,3,4-saturated fatty acyl-CoA: + diphosphate(3-) + AMP in the intracellular. RXN66-483, encoded by MetaCyc_GJBJ_1011_MONOMER or MetaCyc_GJBJ_1077_MONOMER.
- caprate + CoA + ATP <=> diphosphate(3-) + AMP + decanoyl-CoA in the intracellular. MNXR1994_i (EC 6.2.1.3), encoded by MetaCyc_GJBJ_1011_MONOMER or MetaCyc_GJBJ_1077_MONOMER.
- H2O + decanoyl-CoA <=> H(+) + caprate + CoA in the intracellular. MNXR1984_i (EC 3.1.2.2, 3.1.2.20), no gene assigned.
- H(+) + MoO2-molybdopterin cofactor + GTP <=> diphosphate(3-) + Mo(VI)-molybdopterin guanine dinucleotide in the intracellular. MNXR63860_i (EC 2.7.7.77), encoded by MetaCyc_GJBJ_2257_MONOMER or MetaCyc_GJBJ_3522_MONOMER.
- a biotinylated [BCCP monomer] + diphosphate(3-) + AMP <=> a [biotin-carboxyl-carrier protein monomer] + ATP + biotin in the intracellular. MNXR20176_i (EC 6.3.4.15), encoded by MetaCyc_GJBJ_228_MONOMER.
- diphosphate(3-) + AMP + propanoyl-CoA <=> CoA + ATP + propionate in the intracellular. MNXR62077_i (EC 6.2.1.17), encoded by MetaCyc_GJBJ_1950_MONOMER.
- H(+) + diphosphate(3-) + GTP <=> H(+) + guanosine 3'-diphosphate 5'-triphosphate + H2O in the intracellular. MNXR63945_i (EC 3.1.7.2), encoded by MetaCyc_GJBJ_212_MONOMER.
- a carboxy-adenylated small subunit of molybdopterin synthase + diphosphate(3-) <=> a small subunit of molybdopterin synthase + ATP in the intracellular. MNXR21418_i (EC 2.7.7.80), no gene assigned.
- 2 a small subunit of molybdopterin synthase + molybdopterin(3-) <=> 2 a thiocarboxylated small subunit of molybdopterin synthase + precursor Z + H2O in the intracellular. MNXR63500_i (EC 2.8.1.12), encoded by MetaCyc_GJBJ_2253_MONOMER.
- a carboxy-adenylated small subunit of molybdopterin synthase + an [L-cysteine desulfurase]-S-sulfanyl-L-cysteine <=> a thiocarboxylated small subunit of molybdopterin synthase + AMP + an L-cysteine desulfurase in the intracellular. MNXR22178_i (EC 2.8.1.11), no gene assigned.
- L-cysteine zwitterion + an L-cysteine desulfurase <=> L-alanine zwitterion + an [L-cysteine desulfurase]-S-sulfanyl-L-cysteine in the intracellular. MNXR24160_i (EC 2.8.1.7), encoded by MetaCyc_GJBJ_1400_MONOMER.
- AMP + an L-cysteine desulfurase + a thiocarboxy-adenylated-[ThiS-Protein] <=> an [L-cysteine desulfurase]-S-sulfanyl-L-cysteine + a carboxy-adenylated-[ThiS sulfur-carrier protein] in the intracellular. MNXR22265_i, no gene assigned.
- a ThiI sulfur-carrier protein + AMP + a thiocarboxy-adenylated-[ThiS-Protein] <=> a [ThiI sulfur-carrier protein]-S-sulfanylcysteine + a carboxy-adenylated-[ThiS sulfur-carrier protein] in the intracellular. MNXR24016_i, no gene assigned.
- L-cysteine zwitterion + a [ThiI sulfur-carrier protein]-L-cysteine <=> a [ThiI sulfur-carrier protein]-S-sulfanylcysteine + L-alanine zwitterion in the intracellular. MNXR49832_i (EC 2.8.1.7), encoded by MetaCyc_GJBJ_1400_MONOMER.
- diphosphate(3-) + precursor Z <=> GTP in the intracellular. MNXR9544_i (EC 4.1.99.18), encoded by MetaCyc_GJBJ_2263_MONOMER.
- H(+) + ATP + molybdopterin(3-) <=> diphosphate(3-) + adenylyl-molybdopterin in the intracellular. MNXR63502_i (EC 2.7.7.75), no gene assigned.
- H(+) + molybdic acid + adenylyl-molybdopterin <=> 3 H(+) + AMP + H2O + MoO2-molybdopterin cofactor in the intracellular. adenylyl-molybdopterin:molybdate molybdate transferase (AMP-forming) (EC 2.10.1.1), encoded by MetaCyc_GJBJ_1553_MONOMER. KEGG R09735.
- ATP + a glutamine synthase <=> diphosphate(3-) + adenylyl-glutamine synthase in the intracellular. MNXR20434_i (EC 2.7.7.42), encoded by MetaCyc_GJBJ_382_MONOMER or MetaCyc_GJBJ_196_MONOMER.
- ATP + messenger RNA <=> diphosphate(3-) + messenger RNA in the intracellular. MNXR62071_i (EC 2.7.7.19), encoded by MetaCyc_GJBJ_617_MONOMER.
- 2 diphosphate(3-) + c-di-GMP(2-) <=> 2 GTP in the intracellular. GTP:GTP guanylyltransferase (EC 2.7.7.65), encoded by MetaCyc_GJBJ_151_MONOMER or MetaCyc_GJBJ_1185_MONOMER or MetaCyc_GJBJ_1309_MONOMER or MetaCyc_GJBJ_1382_MONOMER or MetaCyc_GJBJ_1389_MONOMER or MetaCyc_GJBJ_1638_MONOMER or MetaCyc_GJBJ_1906_MONOMER or MetaCyc_GJBJ_1926_MONOMER or MetaCyc_GJBJ_2236_MONOMER or MetaCyc_GJBJ_2283_MONOMER or MetaCyc_GJBJ_2362_MONOMER or MetaCyc_GJBJ_2504_MONOMER or MetaCyc_GJBJ_2832_MONOMER or MetaCyc_GJBJ_2834_MONOMER or MetaCyc_GJBJ_3021_MONOMER or MetaCyc_GJBJ_3188_MONOMER or MetaCyc_GJBJ_3194_MONOMER. KEGG R08057.
- Dimethylallyl diphosphate + polynucleotide <=> diphosphate(3-) + a tRNA containing N6-dimethylallyladenosine in the intracellular. MNXR63935_i (EC 2.5.1.75), encoded by MetaCyc_GJBJ_3348_MONOMER.
- H2O + ribonucleoside triphosphate <=> H(+) + diphosphate(3-) + a nucleoside monophosphate in the intracellular. MNXR36946_i (EC 3.6.1.19), encoded by MetaCyc_GJBJ_3150_MONOMER.
- a tRNA precursor with a 5' extension and a short 3' extension <=> a tRNA precursor with a 5' extension + a nucleoside monophosphate in the intracellular. MNXR38001_i (EC 3.1.13.5), encoded by MetaCyc_GJBJ_1753_MONOMER.
- DNA <=> DNA + a nucleoside monophosphate in the intracellular. MNXR36846_i (EC 3.1.11.2), encoded by MetaCyc_GJBJ_1395_MONOMER.
- DNA <=> a nucleoside monophosphate in the intracellular. MNXR37948_i (EC 3.1.11.-), encoded by MetaCyc_GJBJ_798_MONOMER or MetaCyc_GJBJ_800_MONOMER.
- H2O + DNA <=> DNA + a nucleoside monophosphate in the intracellular. MNXR61634_i (EC 3.1.11.1), encoded by MetaCyc_GJBJ_2529_MONOMER.
- H2O + oligonucleotide <=> a nucleoside monophosphate in the intracellular. MNXR61639_i (EC 3.1.13.3), encoded by MetaCyc_GJBJ_3450_MONOMER.
- H2O + a dinucleotide (nucleic acid) <=> 2 H(+) + 2 a nucleoside monophosphate in the intracellular. MNXR62054_i (EC 3.6.1.9), encoded by MetaCyc_GJBJ_3267_MONOMER.
- DNA + 2,6-diamino-5-formamido-4-hydroxypyrimidine <=> a DNA containing ring-opened 7-methylguanine + H2O in the intracellular. MNXR36914_i (EC 3.2.2.23), encoded by MetaCyc_GJBJ_58_MONOMER.
- diphosphate(3-) + AMP + a (R)-2-hydroxy straight chain 2,3,4-saturated fatty acyl CoA <=> CoA + ATP + a (R)-2-hydroxy straight chain 2,3,4-saturated fatty acid in the intracellular. MNXR64146_i (EC 6.2.1.-), no gene assigned.
- 2 H(+) + diphosphate(3-) + AMP + a [tRNAIle2]-2-lysidine34 <=> a [tRNAIle2]-cytidine34 + ATP + L-lysinium(1+) in the intracellular. MNXR63196_i (EC 6.3.4.19), encoded by MetaCyc_GJBJ_3065_MONOMER.
- L-lysinium(1+) <=> (R)-β-lysine in the intracellular. MNXR24218_i (EC 5.4.3.-), encoded by MetaCyc_GJBJ_3392_MONOMER.
- diphosphate(3-) + AMP + MONOMER0-4166 + phosphate <=> carbamoyl phosphate(2-) + EG10487-MONOMER + ATP in the intracellular. MNXR24304_i (EC 2.1.3.-), encoded by MetaCyc_GJBJ_1288_MONOMER.
- H(+) + succinate(2-) + cystathionine <=> L-cysteine zwitterion + O-succinyl-L-homoserinate(1-) in the intracellular. R02508 (EC 2.5.1.48), encoded by Ping_0757. KEGG R02508.
- (5-hydroxyindol-3-yl)acetaldehyde + L-cysteine zwitterion <=> 5-hydroxyindole thiazolidine carboxylate + H2O in the intracellular. MNXR21031_i, no gene assigned.
- CoA + O-succinyl-L-homoserinate(1-) <=> L-homoserine zwitterion + succinyl-CoA in the intracellular. MNXR61980_i (EC 2.3.1.46), encoded by MetaCyc_GJBJ_121_MONOMER.
- H(+) + CoA + N(2)-(3-carboxylatopropionyl)-L-arginine(1-) <=> L-argininium(1+) + succinyl-CoA in the intracellular. MNXR61879_i (EC 2.3.1.109), no gene assigned.
- H2O + (S)-2,3,4,5-tetrahydrodipicolinate(2-) + succinyl-CoA <=> CoA + L-2-succinylamino-6-oxoheptanedioate(3-) in the intracellular. MNXR64196_i (EC 2.3.1.117), encoded by MetaCyc_GJBJ_1115_MONOMER.
- CoA + 3-oxoadipyl-CoA(5-) <=> acetyl-CoA(4-) + succinyl-CoA in the intracellular. MNXR63213_i (EC 2.3.1.174), encoded by MetaCyc_GJBJ_694_MONOMER.
- H(+) + CoA + succinate(2-) + GTP <=> GDP(2-) + phosphate + succinyl-CoA in the intracellular. MNXR64188_i (EC 6.2.1.4), encoded by MetaCyc_GJBJ_2337_MONOMER.
- ADP + phosphate + succinyl-CoA <=> CoA + succinate(2-) + ATP in the intracellular. MNXR64187_i (EC 6.2.1.5), encoded by MetaCyc_GJBJ_2337_MONOMER or MetaCyc_GJBJ_2338_MONOMER.
- H(+) + guanosine 3',5'-bis(diphosphate) + AMP <=> ATP + GDP(2-) in the intracellular. MNXR55552_i (EC 2.7.6.5), encoded by MetaCyc_GJBJ_212_MONOMER or MetaCyc_GJBJ_560_MONOMER.
- H2O + dGDP + an oxidized NrdH glutaredoxin-like protein <=> GDP(2-) + a reduced NrdH glutaredoxin-like protein in the intracellular. MNXR63988_i (EC 1.17.4.-), no gene assigned.
- CDP + an oxidized NrdH glutaredoxin-like protein <=> H2O + dCDP + a reduced NrdH glutaredoxin-like protein in the intracellular. MNXR62119_i (EC 1.17.4.-), no gene assigned.
- UDP + a reduced NrdH glutaredoxin-like protein <=> H2O + dUDP + an oxidized NrdH glutaredoxin-like protein in the intracellular. MNXR63986_i (EC 1.17.4.-), no gene assigned.
- H2O + dADP + an oxidized NrdH glutaredoxin-like protein <=> ADP + a reduced NrdH glutaredoxin-like protein in the intracellular. MNXR63987_i (EC 1.17.4.-), no gene assigned.
- H(+) + H2O + GDP-alpha-D-mannose <=> H(+) + D-mannopyranose + GDP(2-) in the intracellular. MNXR55553_i (EC 3.2.1.-), encoded by MetaCyc_GJBJ_805_MONOMER.
- H(+) + CoA + itaconate(2-) + GTP <=> itaconyl-CoA(5-) + GDP(2-) + phosphate in the intracellular. Itaconate:CoA ligase (GDP-forming) (EC 6.2.1.4), encoded by MetaCyc_GJBJ_2337_MONOMER. KEGG R02405.
- H(+) + a dolichyl phosphate + GDP-alpha-D-mannose <=> GDP(2-) + a dolichyl β-D-mannosyl phosphate in the intracellular. MNXR61591_i (EC 2.4.1.83), encoded by MetaCyc_GJBJ_471_MONOMER.
- CoA + 3-oxodecanoyl-CoA <=> acetyl-CoA(4-) + octanoyl-CoA(4-) in the intracellular. MNXR63113_i (EC 2.3.1.16), no gene assigned.
- CoA + 4-hydroxybenzoyl-acetyl-CoA <=> acetyl-CoA(4-) + 4-hydroxybenzoyl-CoA(4-) in the intracellular. MNXR21332_i (EC 2.3.1.16), encoded by MetaCyc_GJBJ_2705_MONOMER.
- CoA + 3-oxo-5,6-dehydrosuberyl-CoA <=> acetyl-CoA(4-) + 2,3-dehydroadipyl-CoA in the intracellular. MNXR63950_i (EC 2.3.1.16, 2.3.1.n11), encoded by MetaCyc_GJBJ_694_MONOMER.
- H2O + 2,3-dehydroadipyl-CoA <=> 3-hydroxyadipyl-CoA in the intracellular. MNXR63951_i (EC 4.2.1.17), encoded by MetaCyc_GJBJ_684_MONOMER or MetaCyc_GJBJ_690_MONOMER or MetaCyc_GJBJ_1278_MONOMER or MetaCyc_GJBJ_691_MONOMER.
- 3 H(+) + acetyl-CoA(4-) + 3-hydroxyadipyl-CoA <=> CoA + 2-[(1R,6S)-1,6-dihydroxycyclohexa-2,4-dien-1-yl]acetyl-coA + 2 H2O in the intracellular. MNXR55229_i, encoded by MetaCyc_GJBJ_690_MONOMER or MetaCyc_GJBJ_1278_MONOMER.
- CoA + β-ketovaleryl-CoA <=> acetyl-CoA(4-) + propanoyl-CoA in the intracellular. MNXR62625_i (EC 2.3.1.9), encoded by MetaCyc_GJBJ_694_MONOMER or MetaCyc_GJBJ_2494_MONOMER.
- CoA + 2-methylacetoacetyl-CoA(4-) <=> acetyl-CoA(4-) + propanoyl-CoA in the intracellular. MNXR62028_i (EC 2.3.1.9), encoded by MetaCyc_GJBJ_694_MONOMER or MetaCyc_GJBJ_2494_MONOMER.
- CoA + 3,24-dioxocholest-4-en-26-oyl-CoA <=> 3-oxochol-4-en-24-oyl-CoA + propanoyl-CoA in the intracellular. MNXR62672_i (EC 2.3.1.176), encoded by MetaCyc_GJBJ_2705_MONOMER.
- CoA + acetoacetyl-CoA <=> 2 acetyl-CoA(4-) in the intracellular. MNXR61851_i (EC 2.3.1.9), encoded by MetaCyc_GJBJ_694_MONOMER or MetaCyc_GJBJ_2494_MONOMER.
- H2O + 3-[(3aS,4S,5R,7aS)-5-hydroxy-7a-methyl-1-oxo-octahydro-1H-inden-4-yl]-3-oxopropanoyl-CoA <=> H(+) + 3-[(3aS,4S,5R,7aS)-5-hydroxy-7a-methyl-1-oxo-octahydro-1H-indene-4-carboxylate + acetyl-CoA(4-) in the intracellular. MNXR22346_i (EC 3.1.2.-), no gene assigned.
- acetoacetate + L-3-aminobutanoyl-CoA(3-) <=> acetyl-CoA(4-) + (5S)-5-amino-3-oxohexanoic acid zwitterion in the intracellular. MNXR20687_i, no gene assigned.
- H(+) + NADPH + selenodiglutathione(2-) <=> H(+) + NADP(+) + glutathione + glutathioselenol(1-) in the intracellular. MNXR62701_i, no gene assigned.
- hypoglycin A + glutathione <=> hypoglycin B + L-cysteinylglycine in the intracellular. MNXR23659_i (EC 2.3.2.2), encoded by MetaCyc_GJBJ_2489_MONOMER or MetaCyc_GJBJ_2518_MONOMER.
- 3 H(+) + selenous acid + AMP + glutathione disulfide(2-) <=> 2 H(+) + adenosine 5'-phosphoselenate + 2 glutathione in the intracellular. MNXR62674_i (EC 1.8.4.9), no gene assigned.
- glutathione + intracellular S0 <=> S-sulfanylglutathionate(1-) in the intracellular. MNXR23095_i, no gene assigned.
- 2 H(+) + 2 S-sulfanylglutathionate(1-) <=> bisorganyltrisulfane + hydrogen sulfide in the intracellular. MNXR37333_i, no gene assigned.
- H(+) + (S)-2-hydroxy-2-ethyl-3-oxobutanoate + NADPH <=> (2R,3R)-2,3-dihydroxy-3-methylpentanoate + NADP(+) in the intracellular. MNXR3146_i (EC 1.1.1.86), encoded by MetaCyc_GJBJ_900_MONOMER.
- 2 H(+) + riboflavin + NADPH <=> H(+) + reduced riboflavin + NADP(+) in the intracellular. reduced-riboflavin:NADP+ oxidoreductase (EC 1.5.1.30, 1.5.1.41), encoded by MetaCyc_GJBJ_511_MONOMER or MetaCyc_GJBJ_2167_MONOMER or MetaCyc_GJBJ_3292_MONOMER. KEGG R05707.
- glycolaldehyde + H(+) + NADPH <=> ethylene glycol + NADP(+) in the intracellular. RXN-14023, encoded by MetaCyc_GJBJ_684_MONOMER or MetaCyc_GJBJ_2214_MONOMER.
- H(+) + H(+) + apo-4'-lycopenoate + NADPH <=> apo-4'-lycopenal + H2O + NADP(+) in the intracellular. MNXR62516_i (EC 1.2.1.-), encoded by MetaCyc_GJBJ_684_MONOMER or MetaCyc_GJBJ_2214_MONOMER.
- H(+) + 3alpha,12alpha-dihydroxy-7-oxo-5beta-cholanate + NADPH <=> 7-epicholate + NADP(+) in the intracellular. MNXR9994_i (EC 1.1.1.201), no gene assigned.
- H(+) + 3alpha,7alpha-dihydroxy-12-oxo-5beta-cholanate + NADPH <=> 3alpha,7alpha,12beta-trihydroxy-5beta-cholanate + NADP(+) in the intracellular. 12beta-hydroxysteroid:NADP+ 12-oxidoreductase (EC 1.1.1.238), no gene assigned. KEGG R03495.
- H(+) + 3alpha,7alpha-dihydroxy-12-oxo-5beta-cholanate + NADPH <=> cholate + NADP(+) in the intracellular. 3alpha,7alpha,12alpha-trihydroxy-5beta-cholanate:NADP+ 12-oxidoreductase (EC 1.1.1.176), no gene assigned. KEGG R02793.
- H(+) + NADH(2-) + 3-dehydrocholate <=> cholate + NAD(+) in the intracellular. MNXR21502_i (EC 1.1.1.-), no gene assigned.
- H(+) + NADH(2-) + 3alpha,12alpha-dihydroxy-7-oxo-5beta-cholanate <=> cholate + NAD(+) in the intracellular. 3alpha,7alpha,12alpha-Trihydroxy-5beta-cholanate:NAD+ 7-oxidoreductase (EC 1.1.1.159), encoded by MetaCyc_GJBJ_1152_MONOMER. KEGG R02792.
- H(+) + NADH(2-) + keto-D-fructuronate <=> D-mannonate + NAD(+) in the intracellular. MNXR37188_i (EC 1.1.1.57), encoded by MetaCyc_GJBJ_141_MONOMER.
- H(+) + NADH(2-) + 17alpha-hydroxypregn-5-ene-3,20-dione <=> 17alpha-hydroxypregnenolone + NAD(+) in the intracellular. MNXR11285_i (EC 1.1.1.145), encoded by MetaCyc_GJBJ_2086_MONOMER.
- H(+) + NADH(2-) + beta-D-fructofuranose 6-phosphate(2-) <=> NAD(+) + D-mannitol 1-phosphate in the intracellular. MNXR37190_i (EC 1.1.1.17), encoded by MetaCyc_GJBJ_98_MONOMER.
- H(+) + NADH(2-) + a 3-oxo-δ5-steroid <=> a 3β-hydroxy-δ5-steroid + NAD(+) in the intracellular. MNXR19173_i (EC 1.1.1.145), encoded by MetaCyc_GJBJ_2086_MONOMER.
- 2 H(+) + AMP + NMNH <=> NADH(2-) + H2O in the intracellular. MNXR9877_i (EC 3.6.1.18, 3.6.1.22, 3.6.1.9), encoded by MetaCyc_GJBJ_3267_MONOMER.
- NADH(2-) + H2O <=> (6S)-6beta-hydroxy-1,4,5,6-tetrahydronicotinamide adenine dinucleotide in the intracellular. MNXR22348_i, no gene assigned.
- NADH(2-) + H2O <=> (6R)-6beta-hydroxy-1,4,5,6-tetrahydronicotinamide adenine dinucleotide in the intracellular. MNXR22349_i, no gene assigned.
- acetoacetate + butanoyl-CoA <=> butyrate + acetoacetyl-CoA in the intracellular. MNXR61623_i (EC 2.8.3.9), no gene assigned.
- H2O + a trans-2-enoyl-CoA <=> a (3R)-3-hydroxyacyl-CoA in the intracellular. MNXR22911_i (EC 4.2.1.119), encoded by MetaCyc_GJBJ_684_MONOMER or MetaCyc_GJBJ_690_MONOMER or MetaCyc_GJBJ_1278_MONOMER.
- a cis-2-enoyl-CoA + H2O <=> a (3R)-3-hydroxyacyl-CoA in the intracellular. MNXR22956_i (EC 4.2.1.17), encoded by MetaCyc_GJBJ_684_MONOMER or MetaCyc_GJBJ_690_MONOMER or MetaCyc_GJBJ_1278_MONOMER or MetaCyc_GJBJ_691_MONOMER.
- a cis-3-enoyl-CoA <=> a trans-2-enoyl-CoA in the intracellular. MNXR20332_i (EC 5.3.3.8), encoded by MetaCyc_GJBJ_2704_MONOMER.
- 2 a biotinylated [BCCP monomer] <=> a biotinylated [BCCP dimer] in the intracellular. MNXR22800_i, no gene assigned.
- H(+) + ascorbate + L-dehydroascorbate <=> 2 Ascorbate radical in the intracellular. MNXR57496_i (EC 1.11.1.11), no gene assigned.
- 2 H2O + 2 Ascorbate radical <=> 2 H(+) + 2 ascorbate + hydrogen peroxide in the intracellular. MNXR56782_i (EC 1.11.1.11), no gene assigned.
- H(+) + 2 ascorbate + hydrogen peroxide <=> ascorbate + 2 H2O + L-dehydroascorbate in the intracellular. MNXR22154_i (EC 1.11.1.11), no gene assigned.
- H(+) + H2O + L-dehydroascorbate <=> dehydroascorbate (bicyclic form) in the intracellular. MNXR22392_i, no gene assigned.
- H(+) + 2,3-diketogulonate <=> dehydroascorbate (bicyclic form) in the intracellular. MNXR22391_i, no gene assigned.
- 3 H(+) + L-threonate + oxalate(2-) <=> hydrogen peroxide + dehydroascorbate (bicyclic form) in the intracellular. MNXR22393_i, no gene assigned.
- 3 H(+) + cyclic-2,3-O-oxalyl-L-threonate <=> dehydroascorbate (bicyclic form) in the intracellular. MNXR22397_i, no gene assigned.
- fluoroacetaldehyde + glycerone phosphate <=> 5-fluoro-5-deoxy-d-ribulose-1-phosphate in the intracellular. MNXR21689_i, no gene assigned.